Vitamins and Cofactor Biosynthesis in Lactobacillus oligofermentans DSM 15707 LMG 22743
Subsystem of EMBL GEMs Lactobacillus oligofermentans DSM 15707 LMG 22743, a genome-scale metabolic model of Lactobacillus oligofermentans DSM 15707 LMG 22743. It holds 4 reactions and 2 genes.
The model file names no subsystems; reactions are grouped by the subsystem or pathway that their identifiers have in BiGG, VMH, KEGG or MetaCyc, so a group may be only a fragment of its pathway.

reaction | equation | compartment | EC | gene rule | PMID
HMPK2: Hydroxymethylpyrimidine kinase (CTP) | 4-Amino-5-hydroxymethyl-2-methylpyrimidine + CTP -> 4-Amino-2-methyl-5-phosphomethylpyrimidine + CDP + H+ | cytosol | - | WP_057889119.1 | -
HMPK3: Hydroxymethylpyrimidine kinase (UTP) | 4-Amino-5-hydroxymethyl-2-methylpyrimidine + UTP -> 4-Amino-2-methyl-5-phosphomethylpyrimidine + H+ + UDP | cytosol | - | WP_057889119.1 | -
HMPK4: Hydroxymethylpyrimidine kinase (GTP) | 4-Amino-5-hydroxymethyl-2-methylpyrimidine + GTP -> 4-Amino-2-methyl-5-phosphomethylpyrimidine + GDP + H+ | cytosol | - | WP_057889119.1 | -
PPNCL: Phosphopantothenate-cysteine ligase | D-4'-Phosphopantothenate + CTP + L-Cysteine -> N-((R)-4-Phosphopantothenoyl)-L-cysteine + CDP + H+ + Phosphate | cytosol | 6.3.2.5 | WP_057890625.1 | -